PlantCoreMetabolism v2.0.0 (cropsinsilico/tissue-specific-FBA-models): argininedegradationI(arginasepathway)
Organism: an organism or community that the file does not name
4 reactions.

reaction | equation | compartment | EC | gene rule | PMID
ARGINASE-RXN:Arginase | L-Arginine + H2O => L-ORNITHINE + Urea | mitochondrion | 3.5.3.1 | - | -
ORNITHINE-GLU-AMINOTRANSFERASE-RXN:Ornithine--oxo-acid aminotransferase | L-ORNITHINE + 2-KETOGLUTARATE <=> L-Glutamate + L GLUTAMATE GAMMA SEMIALDEHYDE | mitochondrion | 2.6.1.13 | - | -
SPONTPRO-RXN:NIL | L GLUTAMATE GAMMA SEMIALDEHYDE <=> H+ + H2O + L-DELTA-PYRROLINE_5-CARBOXYLATE | mitochondrion | - | - | -
SPONTPRO-RXN:NIL | L-GLUTAMATE-GAMMA-SEMIALDEHYDE_c <=> L-DELTA1-PYRROLINE-5-CARBOXYLATE_c + H2O | cytoplasm | - | - | -